One subsystem of KBase model GCF_001887285.1, a genome-scale metabolic model of Microbacterium paludicola: 26 reactions and 21 genes.
The model file names no subsystems; reactions are grouped by the subsystem or pathway that their identifiers have in BiGG, VMH, KEGG or MetaCyc, so a group may be only a fragment of its pathway.

1. trans-4-Hydroxy-L-proline 2-epimerase, EC 5.1.1.8
   trans-4-Hydroxy-L-proline <-> cis-4-Hydroxy-D-proline  (cytosol)
   Genes: BO218_RS12320

2. cis-4-Hydroxy-D-proline:oxygen oxidoreductase (deaminating), EC 1.4.3.3
   O2 + cis-4-Hydroxy-D-proline -> H2O2 + H+ + 1-Pyrroline-4-hydroxy-2-carboxylate  (cytosol)
   Genes: BO218_RS12335

3. 1-Pyrroline-4-hydroxy-2-carboxylate aminohydrolase (decyclizing), EC 3.5.4.22
   NH3 + 2,5-Dioxopentanoate -> H2O + H+ + 1-Pyrroline-4-hydroxy-2-carboxylate  (cytosol)
   Genes: BO218_RS12315

4. D-Proline:oxygen oxidoreductase (deaminating), EC 1.4.3.3
   O2 + D-Proline -> H2O2 + H+ + 1-Pyrroline-2-carboxylate  (cytosol)
   Genes: BO218_RS12335

5. N2-Acetyl-L-ornithine:2-oxoglutarate aminotransferase, EC 2.6.1.11
   2-Oxoglutarate + N-Acetylornithine <-> L-Glutamate + 2-Acetamido-5-oxopentanoate  (cytosol)
   Genes: BO218_RS05760

6. ATP:L-glutamate 5-phosphotransferase, EC 2.7.2.11
   ATP + L-Glutamate <-> ADP + L-Glutamyl 5-phosphate  (cytosol)
   Genes: BO218_RS03045

7. L-glutamate-5-semialdehyde:NADP+ 5-oxidoreductase (phosphorylating), EC 1.2.1.41
   NADPH + H+ + L-Glutamyl 5-phosphate -> NADP + Phosphate + L-Glutamate5-semialdehyde  (cytosol)
   Genes: BO218_RS03040

8. L-glutamate 5-semialdehyde dehydratase (spontaneous)
   L-Glutamate5-semialdehyde -> H2O + H+ + 1-Pyrroline-5-carboxylate  (cytosol)

9. Proline dehydrogenase, EC 1.5.99.8
   FAD + L-Proline <-> FADH2 + 1-Pyrroline-5-carboxylate  (cytosol)
   Genes: BO218_RS08565

10. L-Proline:NADP+ 5-oxidoreductase, EC 1.5.1.2
   NADP + L-Proline <-> NADPH + 2 H+ + 1-Pyrroline-5-carboxylate  (cytosol)
   Genes: BO218_RS07255

11. L-Proline:NAD+ 5-oxidoreductase, EC 1.5.1.2
   NAD + L-Proline <-> NADH + 2 H+ + 1-Pyrroline-5-carboxylate  (cytosol)
   Genes: BO218_RS07255

12. L-Ornithine:2-oxo-acid aminotransferase, EC 2.6.1.13
   2-Oxoglutarate + Ornithine <-> L-Glutamate + L-Glutamate5-semialdehyde  (cytosol)
   Genes: BO218_RS08540

13. Acetyl-CoA:L-glutamate N-acetyltransferase, EC 2.3.1.1
   Acetyl-CoA + L-Glutamate -> CoA + H+ + N-Acetyl-L-glutamate  (cytosol)
   Genes: BO218_RS14930 and BO218_RS12505

14. N2-Acetyl-L-ornithine:L-glutamate N-acetyltransferase, EC 2.3.1.35
   L-Glutamate + N-Acetylornithine <-> Ornithine + N-Acetyl-L-glutamate  (cytosol)
   Genes: BO218_RS05770

15. L-ornithine ammonia-lyase (cyclizing; L-proline-forming), EC 4.3.1.12
   Ornithine -> NH3 + L-Proline  (cytosol)
   Genes: BO218_RS12325 and BO218_RS08795

16. Carbamoyl-phosphate:L-ornithine carbamoyltransferase, EC 2.1.3.3
   Ornithine + Carbamoylphosphate -> Phosphate + H+ + Citrulline  (cytosol)
   Genes: BO218_RS05755

17. L-ornithine carboxy-lyase (putrescine-forming), EC 4.1.1.17
   Ornithine + H+ -> CO2 + Putrescine  (cytosol)

18. ATP:N-acetyl-L-glutamate 5-phosphotransferase, EC 2.7.2.8
   ATP + N-Acetyl-L-glutamate <-> ADP + n-acetylglutamyl-phosphate  (cytosol)
   Genes: BO218_RS05765

19. N-acetyl-L-glutamate-5-semialdehyde:NADP+ 5-oxidoreductase (phosphrylating), EC 1.2.1.38
   NADPH + H+ + n-acetylglutamyl-phosphate -> NADP + Phosphate + 2-Acetamido-5-oxopentanoate  (cytosol)
   Genes: BO218_RS05775

20. L-Glutamate 5-semialdehyde:NAD+ oxidoreductase, EC 1.2.1.88, 1.5.1.12
   H2O + NAD + L-Glutamate5-semialdehyde -> NADH + L-Glutamate + 2 H+  (cytosol)
   Genes: BO218_RS08565

21. L-Arginine amidinohydrolase, EC 3.5.3.1
   H2O + L-Arginine -> Ornithine + Urea  (cytosol)
   Genes: BO218_RS15475

22. trans-4-Hydroxy-L-proline:(acceptor) oxidoreductase, EC 1.5.-.-
   FAD + trans-4-Hydroxy-L-proline <-> FADH2 + 3-Hydroxy-L-1-pyrroline-5-carboxylate  (cytosol)
   Genes: BO218_RS08565

23. 4-Aminobutyraldehyde:NAD+ oxidoreductase, EC 1.2.1.3
   H2O + NADP + 4-Aminobutanal -> NADPH + 2 H+ + GABA  (cytosol)
   Genes: BO218_RS11210

24. 4-aminobutanal:NAD+ 1-oxidoreductase, EC 1.2.1.-, 1.2.1.19, 1.2.1.3
   H2O + NAD + 4-Aminobutanal -> NADH + 2 H+ + GABA  (cytosol)
   Genes: BO218_RS11210

25. Urea-1-carboxylate amidohydrolase, EC 3.5.1.54
   H2O + 3 H+ + Allophanate -> 2 CO2 + 2 NH3  (cytosol)
   Genes: BO218_RS13050

26. Agmatine iminohydrolase, EC 3.5.3.12
   H2O + Agmatine -> NH3 + N-Carbamoylputrescine  (cytosol)
   Genes: BO218_RS09355

Genes: BO218_RS12320, BO218_RS03045, BO218_RS14930, BO218_RS12505, BO218_RS05770, BO218_RS12315, BO218_RS12325, BO218_RS08795, BO218_RS08565, BO218_RS12335, BO218_RS05760, BO218_RS05765, BO218_RS15475, BO218_RS07255, BO218_RS11210, BO218_RS03040, BO218_RS08540, BO218_RS05775, BO218_RS13050, BO218_RS09355, BO218_RS05755

Subsystem: Arginine and proline metabolism